Cardiolipin Biosynthesis CL(i-12:0/18:2(9Z,11Z)/a-15:0/i-14:0) (SMP0049166, PW050074)

Organism: Homo sapiens
Category: Disease

Description:
Cardiolipin (CL) is an important component of the inner mitochondrial membrane where it constitutes about 20% of the total lipid composition. It is essential for the optimal function of numerous enzymes that are involved in mitochondrial energy metabolism. (Wikipedia) Cardiolipin biosynthesis occurs mainly in the mitochondria, but there also exists an alternative synthesis route for CDP-diacylglycerol that takes place in the endoplasmic reticulum. This second route may supplement this pathway. All membrane-localized enzymes are coloured dark green in the image. First, dihydroxyacetone phosphate (or glycerone phosphate) from glycolysis is used by the cytosolic enzyme glycerol-3-phosphate dehydrogenase [NAD(+)] to synthesize sn-glycerol 3-phosphate. Second, the mitochondrial outer membrane enzyme glycerol-3-phosphate acyltransferase esterifies an acyl-group to the sn-1 position of sn-glycerol 3-phosphate to form 1-acyl-sn-glycerol 3-phosphate (lysophosphatidic acid or LPA). Third, the enzyme 1-acyl-sn-glycerol-3-phosphate acyltransferase converts LPA into phosphatidic acid (PA or 1,2-diacyl-sn-glycerol 3-phosphate) by esterifying an acyl-group to the sn-2 position of the glycerol backbone. PA is then transferred to the inner mitochondrial membrane to continue cardiolipin synthesis. Fourth, magnesium-dependent phosphatidate cytidylyltransferase catalyzes the conversion of PA into CDP-diacylglycerol. Fifth, CDP-diacylglycerol--glycerol-3-phosphate 3-phosphatidyltransferase synthesizes phosphatidylglycerophosphate (PGP). Sixth, phosphatidylglycerophosphatase and protein-tyrosine phosphatase dephosphorylates PGP to form phosphatidylglycerol (PG). Last, cardiolipin synthase catalyzes the synthesis of cardiolipin by transferring a phosphatidyl group from a second CDP-diacylglycerol to PG. It requires a divalent metal cation cofactor. Newly synthesized cardiolipins undergo remodeling, a process carried out by the enzyme tafazzin. A mutated tafazzin gene disrupts this post-synthetic remodeling and causes Barth syndrome (BTHS), an X-linked human disease (PMID: 16973164). BTHS patients seem to lack acyl specificity and consequently, many potential cardiolipin species can exist (PMID: 16226238).

Reactions:
1. NADH + Dihydroxyacetone phosphate + Hydrogen Ion => NAD + Glycerol 3-phosphate; catalysed by Glycerol-3-phosphate dehydrogenase [NAD(+)], cytoplasmic (GPD1)
2. Isododecanoyl-CoA + Glycerol 3-phosphate => Coenzyme A + LPA(i-12:0/0:0); catalysed by Glycerol-3-phosphate acyltransferase 1, mitochondrial (GPAM)
3. LPA(i-12:0/0:0) + (9Z,11Z)-Octadecadienoyl-CoA => Coenzyme A + PA(i-12:0/18:2(9Z,11Z)); catalysed by 1-acyl-sn-glycerol-3-phosphate acyltransferase epsilon (AGPAT5)
4. Cytidine triphosphate + PA(i-12:0/18:2(9Z,11Z)) => CDP-DG(i-12:0/18:2(9Z,11Z)) + Pyrophosphate; catalysed by Phosphatidate cytidylyltransferase 2 (CDS2); EC 2.7.7.41
5. CDP-DG(i-12:0/18:2(9Z,11Z)) + Glycerol 3-phosphate => Cytidine monophosphate + PGP(i-12:0/18:2(9Z,11Z)); catalysed by CDP-diacylglycerol--glycerol-3-phosphate 3-phosphatidyltransferase, mitochondrial (PGS1); EC 2.7.8.5
6. PGP(i-12:0/18:2(9Z,11Z)) + Water => PG(i-12:0/18:2(9Z,11Z)) + Phosphate; catalysed by Phosphatidylglycerophosphatase and protein-tyrosine phosphatase 1 (PTPMT1)
7. CDP-DG(a-15:0/i-14:0) + PG(i-12:0/18:2(9Z,11Z)) => Cytidine monophosphate + CL(i-12:0/18:2(9Z,11Z)/a-15:0/i-14:0); catalysed by Cardiolipin synthase (CRLS1)

Linked pathways:
Glycolysis via Dihydroxyacetone phosphate

Proteins:
Phosphatidate cytidylyltransferase 2 (CDS2, O95674); Cardiolipin synthase (CRLS1, Q9UJA2); CDP-diacylglycerol--glycerol-3-phosphate 3-phosphatidyltransferase, mitochondrial (PGS1, Q32NB8); Glycerol-3-phosphate acyltransferase 1, mitochondrial (GPAM, Q9HCL2); Glycerol-3-phosphate dehydrogenase [NAD(+)], cytoplasmic (GPD1, P21695); Phosphatidylglycerophosphatase and protein-tyrosine phosphatase 1 (PTPMT1, Q8WUK0); 1-acyl-sn-glycerol-3-phosphate acyltransferase epsilon (AGPAT5, Q9NUQ2)

Metabolites:
(9Z,11Z)-Octadecadienoyl-CoA; CDP-DG(a-15:0/i-14:0); CDP-DG(i-12:0/18:2(9Z,11Z)); CL(i-12:0/18:2(9Z,11Z)/a-15:0/i-14:0); Coenzyme A; Cytidine monophosphate; Cytidine triphosphate; Dihydroxyacetone phosphate; Glycerol 3-phosphate; Hydrogen Ion; Isododecanoyl-CoA; LPA(i-12:0/0:0); NAD; NADH; PA(i-12:0/18:2(9Z,11Z)); PG(i-12:0/18:2(9Z,11Z)); PGP(i-12:0/18:2(9Z,11Z)); Phosphate; Pyrophosphate; Water

References:
PMID 16678169, PMID 21173190, PMID 22409430, PMID 18238778, PMID 16460752, PMID 24549054, PMID 7772607, PMID 14702039, PMID 17974005